Cardiolipin Biosynthesis CL(14:1(11Z)/16:1(11Z)/18:1(11Z)/20:1(11Z)) (SMP0009254, PW010112)

Organism: Saccharomyces cerevisiae
Category: Metabolic

Summary
The biosynthesis of cardiolipin (CL) begins in the endoplasmic reticulum. Glycerone phosphate interacts with an NADPH resulting in the release of NADP and glycerol 3-phosphate. Glycerol 3-phosphate reacts with glycerol-3-phosphate O-acyltransferase resulting in the release of 1-acyl-sn-glycerol 3-phosphate (lysophosphatidic acid or LysoPA). The resulting compound reacts with an acyl-CoA via lysophosphatidate acyltransferase, resulting in the release of a phosphatidic acid (PA or 1,2-diacyl-sn-glycerol 3-phosphate). Phosphatidic acid is transported to the mitochondrial outer membrane. Once in, it gets transported into the mitochondrial inner membrane. The phosphatidic acid reacts with cytidine triphosphate through a phosphatidate cytidyltransferase resulting in the release of a CDP-diacylglycerol (CDP-DG). The resulting compound reacts with a glycerol 3-phosphate through a CDP-diacylglycerol-glycerol-3-phosphate 3-phosphatidyltransferase resulting in the release of cytidine monophosphate and phosphatidylglycerophosphate (PGP). PGP reacts with phosphatidylglycerophosphatase GEP4 resulting in the release of phosphatidylglycerol (PG). PG reacts with a CDP-DG through a cardiolipin synthase resulting in the release of CL and cytidine monophosphate. Cardiolipin remodelling begins with the removal of an acyl chain to form 1-monolysocardiolipin (1-MLCL) via the lipase Cld1p. This is followed by the enzyme Taz1p transferring an acyl chain from a phospholipid (e.g. phosphatidylcholine) to reform cardiolipin.

Steps
1. Hydrogen Ion + Glycerone phosphate + NADPH => NADP + Glycerol 3-phosphate
2. (2E)-Hexadecenoyl-CoA + Glycerol 3-phosphate => Coenzyme A + 1-palmitoylglycerol 3-phosphate; catalysed by Glycerol-3-phosphate O-acyltransferase (GPT2, SCT1)
3. Palmityl-CoA + 1-palmitoylglycerol 3-phosphate => Coenzyme A + PA(14:1(11Z)/16:1(11Z)); catalysed by oleoyl-CoA: lysophosphatidate acyltransferase (LOA1, ALE1, TGL4, SLC1, TGL5)
4. Transport: PA(14:1(11Z)/16:1(11Z)) [Endoplasmic Reticulum] => PA(14:1(11Z)/16:1(11Z)) [Mitochondrial Outer Membrane]; transporter: ERMES COMPLEX (MMM1, MDM12, MDM10, MDM34)
5. Transport: PA(14:1(11Z)/16:1(11Z)) [Mitochondrial Outer Membrane] => PA(14:1(11Z)/16:1(11Z)) [Inner Membrane]; transporter: Ups1/Mdm35p heterodimer (UPS1, MDM35)
6. Cytidine triphosphate + Hydrogen Ion + PA(14:1(11Z)/16:1(11Z)) => CDP-DG(14:1(11Z)/16:1(11Z)) + Pyrophosphate; catalysed by Phosphatidate cytidylyltransferase (CDS1, TAM41); EC 2.7.7.41
7. CDP-DG(14:1(11Z)/16:1(11Z)) + Glycerol 3-phosphate => Cytidine monophosphate + Hydrogen Ion + PGP(14:1(11Z)/16:1(11Z)); catalysed by CDP-diacylglycerol--glycerol-3-phosphate 3-phosphatidyltransferase (PGS1); EC 2.7.8.5
8. Water + PGP(14:1(11Z)/16:1(11Z)) => PG(14:1(11Z)/16:1(11Z)) + Phosphate; catalysed by Phosphatidylglycerophosphatase GEP4, mitochondrial (GEP4); EC 3.1.3.27
9. PG(14:1(11Z)/16:1(11Z)) + CDP-DG(18:1(11Z)/20:1(11Z)) => Cytidine monophosphate + CL(14:1(11Z)/16:1(11Z)/18:1(11Z)/20:1(11Z)) + Hydrogen Ion; catalysed by Cardiolipin synthase (CMP-forming) (CRD1); EC 2.7.8.41
10. CL(14:1(11Z)/16:1(11Z)/18:1(11Z)/20:1(11Z)) => CL(14:1(11Z)/16:1(11Z)/18:1(11Z)/20:1(11Z)) (the change is not specified)
11. CL(14:1(11Z)/16:1(11Z)/18:1(11Z)/20:1(11Z)) => 1-MLCL(0:0/16:0/16:0/16:0); catalysed by lipase Cldp1 (CENPK1137D_3078)
12. 1-MLCL(0:0/16:0/16:0/16:0) => 2-MLCL(16:0/16:0/16:0/0:0)
13. 2-MLCL(16:0/16:0/16:0/0:0) => 2-MLCL(16:0/16:0/16:0/0:0) (the change is not specified)
14. 2-MLCL(16:0/16:0/16:0/0:0) => CL(14:1(11Z)/16:1(11Z)/18:1(11Z)/20:1(11Z)); catalysed by transacylase Taz1p (CENPK1137D_1833)

Proteins
Glycerol-3-phosphate O-acyltransferase 2 (GPT2, P36148); Glycerol-3-phosphate O-acyltransferase 1 (SCT1, P32784); acyl-CoA:lyso-phospholipid acyltransferase (ALE1, Q08548); Probable 1-acyl-sn-glycerol-3-phosphate acyltransferase (SLC1, P33333); Lipase 4 (TGL4, P36165); Lysophosphatidic acid:oleoyl-CoA acyltransferase 1 (LOA1, Q06508); Lipase 5 (TGL5, Q12043); CDP-diacylglycerol--glycerol-3-phosphate 3-phosphatidyltransferase (PGS1, P25578); Phosphatidate cytidylyltransferase, mitochondrial (TAM41, P53230); Phosphatidylglycerophosphatase GEP4, mitochondrial (GEP4, P38812); Protein UPS1, mitochondrial (UPS1, Q05776); Mitochondrial distribution and morphology protein 34 (MDM34, P53083); Phosphatidate cytidylyltransferase (CDS1, P38221); Mitochondrial distribution and morphology protein 35 (MDM35, O60200); Maintenance of mitochondrial morphology protein 1 (MMM1, P41800); Mitochondrial distribution and morphology protein 10 (MDM10, P18409); Mitochondrial distribution and morphology protein 12 (MDM12, Q92328); Cardiolipin synthase (CMP-forming) (CRD1, Q07560); lipase Cldp1 (CENPK1137D_3078, N1P9W4); transacylase Taz1p (CENPK1137D_1833, N1NWI7)

Metabolites
(2E)-Hexadecenoyl-CoA; 1-MLCL(0:0/16:0/16:0/16:0); 1-palmitoylglycerol 3-phosphate; 2-MLCL(16:0/16:0/16:0/0:0); CDP-DG(14:1(11Z)/16:1(11Z)); CDP-DG(18:1(11Z)/20:1(11Z)); CL(14:1(11Z)/16:1(11Z)/18:1(11Z)/20:1(11Z)); Coenzyme A; Cytidine monophosphate; Cytidine triphosphate; Glycerol 3-phosphate; Glycerone phosphate; Hydrogen Ion; NADP; NADPH; PA(14:1(11Z)/16:1(11Z)); PG(14:1(11Z)/16:1(11Z)); PGP(14:1(11Z)/16:1(11Z)); Palmityl-CoA; Phosphate; Pyrophosphate; Water